Alternate Carbon Metabolism in Escherichia coli (genome 562.25386)
Subsystem of BiGGr 562_25386, a genome-scale metabolic model of Escherichia coli (genome 562.25386). It holds 208 reactions and 213 genes.
The model file names no subsystems; reactions are grouped by the subsystem or pathway that their identifiers have in BiGG, VMH, KEGG or MetaCyc, so a group may be only a fragment of its pathway.

1. phosphopentomutase, EC 5.4.2, 5.4.2.2, 5.4.2.7
   alpha-D-ribose 1-phosphate(2-) ⇌ D-ribofuranose 5-phosphate(2-)  (cytosol)
   Genes: DIDIGFBI_01537

2. ribose 5-phosphate phosphatase
   H2O + D-ribofuranose 5-phosphate(2-) → phosphate + D-ribofuranose  (cytosol)
   Genes: DIDIGFBI_02323 or DIDIGFBI_04506 or DIDIGFBI_02179 or DIDIGFBI_03902 or DIDIGFBI_00773

3. ribokinase, EC 2.7.1.15
   ATP(4-) + D-ribofuranose → ADP(3-) + hydron + D-ribofuranose 5-phosphate(2-)  (cytosol)
   Genes: DIDIGFBI_00831

4. Propionate kinase, EC 2.7.2.15
   ADP(3-) + propanoyl phosphate(2-) ⇌ ATP(4-) + propionate  (cytosol)
   Genes: DIDIGFBI_00112

5. xylulokinase, EC 2.7.1.17
   ATP(4-) + D-xylulose → ADP(3-) + hydron + D-xylulose 5-phosphate(2-)  (cytosol)
   Genes: DIDIGFBI_01618 or DIDIGFBI_00558

6. galactokinase, EC 2.7.1.6
   ATP(4-) + alpha-D-galactose ⇌ ADP(3-) + alpha-D-galactose 1-phosphate(2-) + hydron  (cytosol)
   Genes: DIDIGFBI_02258

7. UDPglucose--hexose-1-phosphate uridylyltransferase, EC 2.7.7.12
   alpha-D-galactose 1-phosphate(2-) + UDP-alpha-D-glucose(2-) ⇌ D-glucopyranose 1-phosphate(2-) + UDP-alpha-D-galactose(2-)  (cytosol)
   Genes: DIDIGFBI_02259

8. phosphoglucomutase, EC 5.4.2.2, 5.4.2.5, 5.4.2.8
   D-glucopyranose 1-phosphate(2-) ⇌ D-glucopyranose 6-phosphate(2-)  (cytosol)
   Genes: DIDIGFBI_04506 or DIDIGFBI_02192 or DIDIGFBI_02826

9. alpha,alpha-trehalose-phosphate synthase (UDP-forming), EC 2.4.1.15
   D-glucopyranose 6-phosphate(2-) + UDP-alpha-D-glucose(2-) → hydron + alpha,alpha-trehalose 6-phosphate(2-) + UDP(3-)  (cytosol)
   Genes: DIDIGFBI_03496

10. Cinnamate dioxygenase, EC 1.14.12.19
   trans-cinnamate + hydron + NADH(2-) + dioxygen → (E)-3-[(5S,6R)-5,6-dihydroxycyclohexa-1,3-dienyl]acrylate + NAD(1-)  (cytosol)
   Genes: DIDIGFBI_04201 and DIDIGFBI_04197 and DIDIGFBI_04199 and DIDIGFBI_04198

11. 2,3-dihydroxycinnamate dehydrogenase, EC 1.3.1.87
   (E)-3-[(5S,6R)-5,6-dihydroxycyclohexa-1,3-dienyl]acrylate + NAD(1-) → trans-caffeate + hydron + NADH(2-)  (cytosol)
   Genes: DIDIGFBI_04200

12. 2,3-dihydroxycinnamate 1,2-dioxygenase, EC 1.13.11.16
   trans-caffeate + dioxygen → hydron + 2-hydroxy-6-oxonona-2,4,7-trienedioate  (cytosol)
   Genes: DIDIGFBI_01892

13. lacaldehyde reductase (S-propane-1,2-diol forming), EC 1.1.1.77
   hydron + (S)-lactaldehyde + NADH(2-) ⇌ (S)-propane-1,2-diol + NAD(1-)  (cytosol)
   Genes: DIDIGFBI_04621

14. aldehyde dehydrogenase (butanal, NAD)
   butanal + H2O + NAD(1-) → butyrate + 2 hydron + NADH(2-)  (cytosol)

15. Acetyl-CoA:butyrate-CoA transferase, EC 2.8.3.8
   acetyl-CoA(4-) + butyrate → acetate + butyryl-CoA(4-)  (cytosol)
   Genes: DIDIGFBI_03835 and DIDIGFBI_03834

16. alcohol dehydrogenase (glycerol), EC 1.1.1.21, 1.1.1.72
   D-glyceraldehyde + hydron + NADH(2-) ⇌ glycerol + NAD(1-)  (cytosol)
   Genes: DIDIGFBI_03041 or DIDIGFBI_02747

17. glycerol kinase, EC 2.7.1.30
   ATP(4-) + glycerol → ADP(3-) + sn-glycerol 3-phosphate(2-) + hydron  (cytosol)
   Genes: DIDIGFBI_01004

18. glycerol-3-phosphatase, EC 3.1.3.2, 3.1.3.21
   sn-glycerol 3-phosphate(2-) + H2O → glycerol + phosphate  (cytosol)
   Genes: DIDIGFBI_02323 or DIDIGFBI_02179

19. Glycerol dehydrogenase, EC 1.1.1.6
   glycerol + NAD(1-) → dihydroxyacetone + hydron + NADH(2-)  (cytosol)
   Genes: DIDIGFBI_01027

20. Dihydroxyacetone phosphotransferase, EC 2.7.1.121
   dihydroxyacetone + phosphonatoenolpyruvate → glycerone phosphate(2-) + pyruvate  (cytosol)
   Genes: DIDIGFBI_02705 and DIDIGFBI_02703 and DIDIGFBI_04008 and DIDIGFBI_04007 and DIDIGFBI_02704

21. Rhamnulose-1-phosphate aldolase, EC 4.1.2.19
   L-rhamnulose 1-phosphate(2-) ⇌ glycerone phosphate(2-) + (S)-lactaldehyde  (cytosol)
   Genes: DIDIGFBI_00980

22. Tagatose-bisphosphate aldolase, EC 4.1.2.40
   D-tagatofuranose 1,6-bisphosphate(4-) ⇌ glycerone phosphate(2-) + glyceraldehyde 3-phosphate(2-)  (cytosol)
   Genes: (DIDIGFBI_00126 and DIDIGFBI_00133) or (DIDIGFBI_03707 and DIDIGFBI_03708)

23. glycerol-3-phosphate dehydrogenase (NADP), EC 1.1.1.94
   sn-glycerol 3-phosphate(2-) + NADP(3-) ⇌ glycerone phosphate(2-) + hydron + NADPH(4-)  (cytosol)
   Genes: DIDIGFBI_00607

24. L-fuculose 1-phosphate aldolase, EC 4.1.2.17
   L-fuculose 1-phosphate(2-) ⇌ glycerone phosphate(2-) + (S)-lactaldehyde  (cytosol)
   Genes: DIDIGFBI_04559 or DIDIGFBI_04622

25. alkaline phosphatase, EC 3.1.3, 3.1.3.1, 3.1.3.2
   glycerone phosphate(2-) + H2O → dihydroxyacetone + phosphate  (cytosol)
   Genes: DIDIGFBI_04506

26. lactaldehyde dehydrogenase, EC 1.2.1.22
   H2O + (S)-lactaldehyde + NAD(1-) → 2 hydron + (S)-lactate + NADH(2-)  (cytosol)
   Genes: DIDIGFBI_02973

27. sorbitol-6-phosphate dehydrogenase, EC 1.1.1.140
   NAD(1-) + D-glucitol 6-phosphate(2-) ⇌ beta-D-fructofuranose 6-phosphate(2-) + hydron + NADH(2-)  (cytosol)
   Genes: DIDIGFBI_04522

28. mannose-6-phosphate isomerase, EC 5.3.1.8
   alpha-D-mannose 6-phosphate(2-) ⇌ beta-D-fructofuranose 6-phosphate(2-)  (cytosol)
   Genes: DIDIGFBI_03210

29. mannitol-1-phosphate 5-dehydrogenase, EC 1.1.1.17
   D-mannitol 1-phosphate(2-) + NAD(1-) ⇌ beta-D-fructofuranose 6-phosphate(2-) + hydron + NADH(2-)  (cytosol)
   Genes: DIDIGFBI_00595

30. D-fructose 6-phosphate phosphatase
   beta-D-fructofuranose 6-phosphate(2-) + H2O → beta-D-fructofuranose + phosphate  (cytosol)
   Genes: DIDIGFBI_02323 or DIDIGFBI_00773 or DIDIGFBI_04506 or DIDIGFBI_03902 or DIDIGFBI_00901

31. xylose isomerase, EC 5.3.1.5
   D-glucopyranose ⇌ beta-D-fructofuranose  (cytosol)
   Genes: DIDIGFBI_00559

32. hexokinase (D-fructose:ATP), EC 2.7.1.1, 2.7.1.4
   ATP(4-) + beta-D-fructofuranose → ADP(3-) + beta-D-fructofuranose 6-phosphate(2-) + hydron  (cytosol)
   Genes: DIDIGFBI_01931

33. Allulose 6-phosphate epimerase, EC 5.1.3, 5.1.3.-
   D-psicose 6-phosphate(2-) ⇌ beta-D-fructofuranose 6-phosphate(2-)  (cytosol)
   Genes: DIDIGFBI_01183

34. Galactitol-1-phosphate dehydrogenase, EC 1.1.1.251, 1.1.1.
   galactitol 1-phosphate(2-) + NAD(1-) ⇌ hydron + NADH(2-) + D-tagatopyranose 1-phosphate(2-)  (cytosol)
   Genes: DIDIGFBI_03703

35. Mannonate oxidoreductase, EC 1.1.1.57
   D-mannonate + NAD(1-) ⇌ D-fructofuranuronate + hydron + NADH(2-)  (cytosol)
   Genes: DIDIGFBI_03114

36. glucuronate isomerase (D-glucuronate), EC 5.3.1.12
   D-glucopyranuronate ⇌ D-fructofuranuronate  (cytosol)
   Genes: DIDIGFBI_00086

37. tagaturonate reductase, EC 1.1.1.58
   D-altronate + NAD(1-) ⇌ hydron + NADH(2-) + D-tagaturonate  (cytosol)
   Genes: DIDIGFBI_03085

38. 2-dehydro-L-gulonate reductase (NADH)
   2-dehydro-L-idonate + hydron + NADH(2-) → L-idonate + NAD(1-)  (cytosol)
   Genes: DIDIGFBI_00545

39. L-idonate 5-dehydrogenase, EC 1.1.1.264, 1.1.1.366
   5-dehydro-D-gluconate + hydron + NADH(2-) ⇌ L-idonate + NAD(1-)  (cytosol)
   Genes: DIDIGFBI_01370

40. 2,3-dihydroxyphenylpropionate dehydrogenase, EC 1.3.1.87
   3-(cis-5,6-dihydroxycyclohexa-1,3-dienyl)propanoate + NAD(1-) → 3-(2,3-dihydroxyphenyl)propanoate + hydron + NADH(2-)  (cytosol)
   Genes: DIDIGFBI_04200

41. 2,3-dihydroxypheylpropionate 1,2-dioxygenase, EC 1.13.11.16
   3-(2,3-dihydroxyphenyl)propanoate + dioxygen → hydron + 2-hydroxy-6-oxonona-2,4-dienedioate  (cytosol)
   Genes: DIDIGFBI_01892

42. 2,5-diketo-D-gluconate reductase (NADPH), EC 1.1.1, 1.1.1.215
   2,5-didehydro-D-gluconate + hydron + NADPH(4-) → 5-dehydro-D-gluconate + NADP(3-)  (cytosol)
   Genes: DIDIGFBI_00545

43. L-indonate 5-dehydrogenase (NADP), EC 1.1.1.264
   5-dehydro-D-gluconate + hydron + NADPH(4-) → L-idonate + NADP(3-)  (cytosol)
   Genes: DIDIGFBI_01370

44. aldehyde dehydrogenase (acetaldehyde, NADP), EC 1.2.1.-, 1.2.1.4, 1.2.1.5
   acetaldehyde + H2O + NADP(3-) → acetate + 2 hydron + NADPH(4-)  (cytosol)
   Genes: DIDIGFBI_00583 or DIDIGFBI_04995 or DIDIGFBI_04989 or DIDIGFBI_02028 or DIDIGFBI_01372

45. 2-dehydro-L-gulonate reductase (NADPH)
   2-dehydro-L-idonate + hydron + NADPH(4-) → L-idonate + NADP(3-)  (cytosol)
   Genes: DIDIGFBI_00545

46. gamma-glutamyl-gamma aminobutyric acid dehydrogenase, EC 1.2.1.-
   gamma-glutamyl-gamma-aminobutyraldehyde + H2O + NADP(3-) ⇌ 4-(L-gamma-glutamylamino)butanoate + 2 hydron + NADPH(4-)  (cytosol)
   Genes: DIDIGFBI_02809

47. gamma-glutamyl-gamma-aminobutyric acid hydrolase, EC 3.5.1.94
   4-(L-gamma-glutamylamino)butanoate + H2O → gamma-aminobutyric acid + L-glutamate(1-)  (cytosol)
   Genes: DIDIGFBI_02807

48. gamma glutamyl putrescine synthase, EC 6.3.1.11
   ATP(4-) + L-glutamate(1-) + 1,4-butanediammonium → ADP(3-) + gamma-L-glutamylputrescinium(1+) + hydron + phosphate  (cytosol)
   Genes: DIDIGFBI_02806

49. gamma glutamyl putrescine oxidase
   gamma-L-glutamylputrescinium(1+) + H2O + dioxygen → gamma-glutamyl-gamma-aminobutyraldehyde + hydrogen peroxide + ammonium  (cytosol)
   Genes: DIDIGFBI_02810

50. Hydroxypyruvate reductase (NADPH), EC 1.1.1, 1.1.1.79, 1.1.1.81
   hydron + 3-hydroxypyruvate + NADPH(4-) → D-glycerate + NADP(3-)  (cytosol)
   Genes: DIDIGFBI_02564 or DIDIGFBI_00545

51. aldehyde dehydrogenase (propanal, NADP)
   H2O + NADP(3-) + propanal → 2 hydron + NADPH(4-) + propionate  (cytosol)
   Genes: DIDIGFBI_00583 or DIDIGFBI_01372 or DIDIGFBI_04995

52. 3-keto-L-gulonate 6-phosphate decarboxylase, EC 4.1.1.85
   3-dehydro-L-gulonate 6-phosphate + hydron → CO2 + L-xylulose 5-phosphate(2-)  (cytosol)
   Genes: DIDIGFBI_01296 or DIDIGFBI_00575

53. L-xylulose 5-phosphate 3-epimerase, EC 5.-.-.-, 5.1.3.22
   L-xylulose 5-phosphate(2-) → L-ribulose 5-phosphate(2-)  (cytosol)
   Genes: DIDIGFBI_01297 or DIDIGFBI_00576

54. L-ribulose-phosphate 4-epimerase, EC 5.1.3.4
   L-ribulose 5-phosphate(2-) ⇌ D-xylulose 5-phosphate(2-)  (cytosol)
   Genes: DIDIGFBI_01616 or DIDIGFBI_01298 or DIDIGFBI_00577

55. 2,3 dioxo-L-gulonate reductase, EC 1.1.1.130
   2,3-diketogulonate + hydron + NADH(2-) → 3-dehydro-L-gulonate + NAD(1-)  (cytosol)
   Genes: DIDIGFBI_00569

56. 3-keto-L-gulonate kinase, EC 2.7.1.53
   3-dehydro-L-gulonate + ATP(4-) → 3-dehydro-L-gulonate 6-phosphate + ADP(3-) + hydron  (cytosol)
   Genes: DIDIGFBI_00574

57. 2,5-diketo-D-gluconate reductase
   2,5-didehydro-D-gluconate + hydron + NADPH(4-) → 2-dehydro-L-idonate + NADP(3-)  (cytosol)
   Genes: DIDIGFBI_04996 or DIDIGFBI_01759

58. 2-Dehydro-L-gulonate reductase to gluconate (NADH)
   2-dehydro-L-idonate + hydron + NADH(2-) → D-gluconate + NAD(1-)  (cytosol)
   Genes: DIDIGFBI_00545

59. 5-keto-D-gluconate 5-reductase
   D-gluconate + NAD(1-) ⇌ 5-dehydro-D-gluconate + hydron + NADH(2-)  (cytosol)
   Genes: DIDIGFBI_04665 or DIDIGFBI_01369

60. 5-dehydro-D-gluconate reductase, EC 1.1.1, 1.1.1.69
   5-dehydro-D-gluconate + hydron + NADPH(4-) → D-gluconate + NADP(3-)  (cytosol)
   Genes: DIDIGFBI_01369

61. oxepin-CoA hydrolase/ 3-oxo-5,6-dehydrosuberyl-CoA semialdehyde dehydrogenase (NADP+)
   2-oxepin-2(3H)-ylideneacetyl-CoA(4-) + 2 H2O + NADP(3-) → 3-oxo-5,6-dehydrosuberyl-CoA(5-) + 2 hydron + NADPH(4-)  (cytosol)
   Genes: DIDIGFBI_02951

62. 3-oxo-5,6-dehydrosuberyl-CoA thiolase, EC 2.3.1.223
   3-oxo-5,6-dehydrosuberyl-CoA(5-) + coenzyme A(4-) → 2,3-didehydroadipoyl-CoA(5-) + acetyl-CoA(4-)  (cytosol)
   Genes: DIDIGFBI_02961 and DIDIGFBI_02958

63. 2,3-dehydroadipyl-CoA hydratase, EC 4.2.1.17
   2,3-didehydroadipoyl-CoA(5-) + H2O ⇌ (3S)-hydroxyadipyl-CoA(5-)  (cytosol)
   Genes: DIDIGFBI_02957

64. 3-hydroxyadipyl-CoA dehydrogenase (NAD+), EC 1.1.1.157, 1.1.1.35
   (3S)-hydroxyadipyl-CoA(5-) + NAD(1-) ⇌ hydron + NADH(2-) + 3-oxoadipyl-CoA(5-)  (cytosol)
   Genes: DIDIGFBI_02959

65. 3-(3-hydroxy-phenyl)propionate hydroxylase, EC 1.14.13.127
   3-(3-hydroxyphenyl)propanoate + hydron + NADH(2-) + dioxygen → 3-(2,3-dihydroxyphenyl)propanoate + H2O + NAD(1-)  (cytosol)
   Genes: DIDIGFBI_01891

66. ureidoglycolate dehydrogenase, EC 1.1.1.154, 1.1.1.350
   NAD(1-) + (-)-ureidoglycolate → hydron + NADH(2-) + oxalurate  (cytosol)
   Genes: DIDIGFBI_02047

67. Hydroxypyruvate reductase (NADH), EC 1.1.1.26, 1.1.1.29, 1.1.1.81
   hydron + 3-hydroxypyruvate + NADH(2-) → D-glycerate + NAD(1-)  (cytosol)
   Genes: DIDIGFBI_02564 or DIDIGFBI_00545

68. malate decarboxylating oxidoreductase (decarboxylating), EC 1.1.1.83
   (R)-malate(2-) + NAD(1-) → CO2 + NADH(2-) + pyruvate  (cytosol)
   Genes: DIDIGFBI_03399

69. Phenylpropanoate Dioxygenase, EC 1.14.12.19
   hydron + NADH(2-) + dioxygen + 3-phenylpropionate → 3-(cis-5,6-dihydroxycyclohexa-1,3-dienyl)propanoate + NAD(1-)  (cytosol)
   Genes: DIDIGFBI_04201 and DIDIGFBI_04197 and DIDIGFBI_04199 and DIDIGFBI_04198

70. L-galactonate oxidoreductase, EC 1.1.1.
   L-galactonate + NAD(1-) → hydron + NADH(2-) + D-tagaturonate  (cytosol)
   Genes: DIDIGFBI_01510

71. 3-hydroxycinnamate hydroxylase, EC 1.14.13.127
   trans-3-coumarate + hydron + NADH(2-) + dioxygen → trans-caffeate + H2O + NAD(1-)  (cytosol)
   Genes: DIDIGFBI_01891

72. aldehyde dehydrogenase (phenylacetaldehyde, NAD), EC 1.2.1.39, 1.2.1.5
   H2O + NAD(1-) + phenylacetaldehyde ⇌ 2 hydron + NADH(2-) + phenylacetate  (cytosol)
   Genes: DIDIGFBI_02949

73. Propane-1,2-diol:NADP+ 1-oxidoreductase, EC 1.1.1
   hydron + (R)-lactaldehyde + NADPH(4-) → (R)-propane-1,2-diol + NADP(3-)  (cytosol)
   Genes: DIDIGFBI_01870

74. 1,3-propanediol dehydrogenase
   3-hydroxypropanal + hydron + NADPH(4-) ⇌ propane-1,3-diol + NADP(3-)  (cytosol)
   Genes: DIDIGFBI_04995

75. acrylyl-CoA reductase, EC 1.3.1.-, 1.3.1.84
   NADP(3-) + propionyl-CoA(4-) ⇌ hydron + NADPH(4-) + acryloyl-CoA(4-)  (cytosol)
   Genes: DIDIGFBI_00242

76. Methylmalonyl-CoA decarboxylase, EC 4.1.1.41, 4.1.1.9
   hydron + (S)-methylmalonyl-CoA(5-) → CO2 + propionyl-CoA(4-)  (cytosol)
   Genes: DIDIGFBI_04819

77. Propanoyl-CoA: succinate CoA-transferase, EC 2.8.3.1
   propionyl-CoA(4-) + succinate(2-) → propionate + succinyl-CoA(5-)  (cytosol)
   Genes: DIDIGFBI_04820

78. acetate-CoA ligase (ADP-forming), EC 6.2.1.13
   ATP(4-) + coenzyme A(4-) + propionate → ADP(3-) + phosphate + propionyl-CoA(4-)  (cytosol)
   Genes: DIDIGFBI_01165 or DIDIGFBI_01879

79. Phosphate acetyltransferase, EC 2.3.1.222, 2.3.1.8
   phosphate + propionyl-CoA(4-) → coenzyme A(4-) + propanoyl phosphate(2-)  (cytosol)
   Genes: DIDIGFBI_03906

80. phenylacetate-CoA ligase, EC 6.2.1.30
   ATP(4-) + coenzyme A(4-) + phenylacetate → adenosine 5'-monophosphate(2-) + phenylacetyl-CoA(4-) + diphosphate(3-)  (cytosol)
   Genes: DIDIGFBI_02962

81. phenylacetyl-CoA thioesterase
   H2O + phenylacetyl-CoA(4-) → coenzyme A(4-) + hydron + phenylacetate  (cytosol)
   Genes: DIDIGFBI_02960

82. maltose O-acetyltransferase, EC 2.3.1.79
   acetyl-CoA(4-) + maltose ⇌ 1-O-acetylmaltose + coenzyme A(4-)  (cytosol)
   Genes: DIDIGFBI_01994

83. D-glucose O-acetyltransferase, EC 2.3.1.79
   acetyl-CoA(4-) + D-glucopyranose ⇌ 6-O-acetyl-beta-D-glucose + coenzyme A(4-)  (cytosol)
   Genes: DIDIGFBI_01994

84. 2-Oxobutanoate formate lyase, EC 2.3.1, 2.3.1.54
   2-oxobutanoate + coenzyme A(4-) → formate + propionyl-CoA(4-)  (cytosol)
   Genes: (DIDIGFBI_02435 and DIDIGFBI_02436 and DIDIGFBI_04238) or (DIDIGFBI_02435 and DIDIGFBI_02436) or (DIDIGFBI_02435 and DIDIGFBI_00111)

85. Formyl-CoA Transferase, EC 2.8.3.16
   formyl-CoA(4-) + oxalate(2-) ⇌ formate + oxalyl-CoA(5-)  (cytosol)
   Genes: DIDIGFBI_03970

86. Oxalyl-CoA decarboxylase, EC 4.1.1.8
   hydron + oxalyl-CoA(5-) → CO2 + formyl-CoA(4-)  (cytosol)
   Genes: DIDIGFBI_03969

87. 2-methylcitrate synthase, EC 2.3.3.5
   H2O + oxaloacetate(2-) + propionyl-CoA(4-) → 2-methylcitrate(3-) + coenzyme A(4-) + hydron  (cytosol)
   Genes: DIDIGFBI_01877

88. 2-methylcitrate dehydratase, EC 4.2.1.79
   2-methylcitrate(3-) → (Z)-but-2-ene-1,2,3-tricarboxylate + H2O  (cytosol)
   Genes: DIDIGFBI_01878

89. 2-methylisocitrate dehydratase, EC 4.2.1.99
   (Z)-but-2-ene-1,2,3-tricarboxylate + H2O ⇌ (2S,3R)-3-hydroxybutane-1,2,3-tricarboxylate  (cytosol)
   Genes: DIDIGFBI_01670

90. methylisocitrate lyase, EC 4.1.3.30
   (2S,3R)-3-hydroxybutane-1,2,3-tricarboxylate ⇌ pyruvate + succinate(2-)  (cytosol)
   Genes: DIDIGFBI_01876

91. 2-dehydro-3-deoxy-6-phosphogalactonate aldolase, EC 4.1.2.21, 4.1.2.55
   6-phosphonato-2-dehydro-3-deoxy-D-galactate(3-) ⇌ glyceraldehyde 3-phosphate(2-) + pyruvate  (cytosol)
   Genes: DIDIGFBI_00769

92. Glyceraldehyde-3-phosphate phosphatase
   glyceraldehyde 3-phosphate(2-) + H2O → D-glyceraldehyde + phosphate  (cytosol)
   Genes: DIDIGFBI_03325

93. 2-dehydro-3-deoxy-D-arabinonate Aldolase
   2-dehydro-3-deoxy-D-arabinonate ⇌ (Z)-1,2-ethenediol + pyruvate  (cytosol)
   Genes: DIDIGFBI_01433

94. 2-keto-3-deoxy-L-rhamnonate aldolase
   2-dehydro-3-deoxy-L-rhamnonate ⇌ (S)-lactaldehyde + pyruvate  (cytosol)
   Genes: DIDIGFBI_03858

95. lacaldehyde reductase (S-propane-1,2-diol forming)
   hydron + (S)-lactaldehyde + NADPH(4-) → (S)-propane-1,2-diol + NADP(3-)  (cytosol)
   Genes: DIDIGFBI_01870

96. 2,5-diketo-D-gluconate reductase (NADH)
   2,5-didehydro-D-gluconate + hydron + NADH(2-) → 5-dehydro-D-gluconate + NAD(1-)  (cytosol)
   Genes: DIDIGFBI_00545

97. 7-?-hydroxysteroid dehydrogenase
   Cholate c + NAD(1-) → 3alpha,12alpha-dihydroxy-7-oxo-5beta-cholanate + hydron + NADH(2-)  (cytosol)
   Genes: DIDIGFBI_03216

98. 2-Dehydro-L-gulonate reductase to gluconate (NADPH)
   2-dehydro-L-idonate + hydron + NADPH(4-) → D-gluconate + NADP(3-)  (cytosol)
   Genes: DIDIGFBI_00545

99. NADPH-dependent curcumin reductase
   curcumin + hydron + NADPH(4-) → dihydrocurcumin + NADP(3-)  (cytosol)
   Genes: DIDIGFBI_03004

100. NADPH-dependent dihydrocurcumin reductase
   dihydrocurcumin + hydron + NADPH(4-) → NADP(3-) + tetrahydrocurcumin  (cytosol)
   Genes: DIDIGFBI_03004

101. 3-sulfolactaldehyde reductase
   hydron + NADH(2-) + 3-sulfolactaldehyde(1-) → 3-sulfopropanediol(1-) + NAD(1-)  (cytosol)
   Genes: DIDIGFBI_00957

102. 3-Hydroxypropanal Dehydrogenase
   3-hydroxypropanal + H2O + NAD(1-) → 3-hydroxypropionate + 2 hydron + NADH(2-)  (cytosol)
   Genes: DIDIGFBI_02809

103. myo-Inositol:oxygen oxidoreductase, EC 1.13.99.1
   myo-inositol + dioxygen ⇌ D-glucopyranuronate + H2O + hydron  (cytosol)
   Genes: DIDIGFBI_00474

104. ring 1,2-phenylacetyl-CoA epoxidase (NADPH)
   hydron + NADPH(4-) + dioxygen + phenylacetyl-CoA(4-) → H2O + NADP(3-) + 2-(1,2-epoxy-1,2-dihydrophenyl)acetyl-CoA(4-)  (cytosol)
   Genes: DIDIGFBI_02955 and DIDIGFBI_02952 and DIDIGFBI_02956 and DIDIGFBI_02953 and DIDIGFBI_02954

105. ring 1,2-epoxyphenylacetyl-CoA isomerase (oxepin-CoA forming)
   2-(1,2-epoxy-1,2-dihydrophenyl)acetyl-CoA(4-) ⇌ 2-oxepin-2(3H)-ylideneacetyl-CoA(4-)  (cytosol)
   Genes: DIDIGFBI_02958

106. Methylmalonyl-CoA mutase
   succinyl-CoA(5-) → (S)-methylmalonyl-CoA(5-)  (cytosol)
   Genes: DIDIGFBI_04817

107. glucuronate isomerase (D-galacturonate), EC 5.3.1.12
   aldehydo-D-galacturonate ⇌ D-tagaturonate  (cytosol)
   Genes: DIDIGFBI_00086

108. acetyl-CoA:acetoacetyl-CoA transferase, EC 2.8.3.8, 2.8.3.9
   acetoacetate + acetyl-CoA(4-) → acetoacetyl-CoA(4-) + acetate  (cytosol)
   Genes: (DIDIGFBI_03835 and DIDIGFBI_03834) or DIDIGFBI_03293

109. Acetyl-CoA:hexanoate-CoA transferase, EC 2.8.3.8
   acetyl-CoA(4-) + hexanoate → acetate + hexanoyl-CoA(4-)  (cytosol)
   Genes: DIDIGFBI_03835 and DIDIGFBI_03834

110. 2-hydroxy-6-ketonona-2,4-dienedioic acid hydrolase, EC 3.7.1.14
   H2O + 2-hydroxy-6-oxonona-2,4-dienedioate → hydron + 2-oxopent-4-enoate + succinate(2-)  (cytosol)
   Genes: DIDIGFBI_01893

111. 2-oxopent-4-enoate hydratase, EC 4.2.1.80
   H2O + 2-oxopent-4-enoate → (S)-4-hydroxy-2-oxopentanoate  (cytosol)
   Genes: DIDIGFBI_01894

112. 4-hydroxy-2-oxopentanoate aldolase, EC 4.1.2, 4.1.2.n4, 4.1.3.39
   (S)-4-hydroxy-2-oxopentanoate → acetaldehyde + pyruvate  (cytosol)
   Genes: DIDIGFBI_01896

113. 2-hydroxy-6-ketononotrienedioate hydrolase, EC 3.7.1.14
   H2O + 2-hydroxy-6-oxonona-2,4,7-trienedioate → fumarate(2-) + hydron + 2-oxopent-4-enoate  (cytosol)
   Genes: DIDIGFBI_01893

114. trehalose-6-phosphate hydrolase, EC 3.2.1.122, 3.2.1.93
   H2O + alpha,alpha-trehalose 6-phosphate(2-) → D-glucopyranose 6-phosphate(2-) + D-glucopyranose  (cytosol)
   Genes: DIDIGFBI_01345

115. Fructoselysine phosphate deglycase
   fructoselysine 6-phosphate(1-) + H2O ⇌ D-glucopyranose 6-phosphate(2-) + L-lysinium(1+)  (cytosol)
   Genes: DIDIGFBI_00362

116. trehalose-phosphatase, EC 3.1.3.12
   H2O + alpha,alpha-trehalose 6-phosphate(2-) → phosphate + alpha,alpha-trehalose  (cytosol)
   Genes: DIDIGFBI_03497

117. alpha,alpha-trehalase, EC 3.2.1.28
   H2O + alpha,alpha-trehalose → 2 D-glucopyranose  (cytosol)
   Genes: DIDIGFBI_00506

118. UDPglucose 4-epimerase, EC 5.1.3.2
   UDP-alpha-D-glucose(2-) ⇌ UDP-alpha-D-galactose(2-)  (cytosol)
   Genes: DIDIGFBI_02260

119. hexokinase (D-mannose:ATP), EC 2.7.1.1, 2.7.1.7
   ATP(4-) + D-mannopyranose → ADP(3-) + hydron + alpha-D-mannose 6-phosphate(2-)  (cytosol)

120. phosphomannomutase, EC 5.4.2.8
   alpha-D-mannose 1-phosphate(2-) ⇌ alpha-D-mannose 6-phosphate(2-)  (cytosol)
   Genes: DIDIGFBI_03662

121. mannose 6-phosphate phosphatase
   H2O + alpha-D-mannose 6-phosphate(2-) → D-mannopyranose + phosphate  (cytosol)
   Genes: DIDIGFBI_02323 or DIDIGFBI_03325 or DIDIGFBI_00773 or DIDIGFBI_00901

122. L-ribulokinase (L-ribulose), EC 2.7.1.16
   ATP(4-) + L-ribulose → ADP(3-) + hydron + L-ribulose 5-phosphate(2-)  (cytosol)
   Genes: DIDIGFBI_01618

123. 2-dehydro-3-deoxygluconokinase, EC 2.7.1.178, 2.7.1.45
   2-dehydro-3-deoxy-D-gluconate + ATP(4-) → 2-dehydro-3-deoxy-6-phosphonato-D-gluconate(3-) + ADP(3-) + hydron  (cytosol)
   Genes: DIDIGFBI_00513

124. fructose-1-phosphate kinase, EC 2.7.1.56
   ATP(4-) + beta-D-fructofuranose 1-phosphate(2-) → ADP(3-) + beta-D-fructofuranose 1,6-bisphosphate(4-) + hydron  (cytosol)
   Genes: DIDIGFBI_03781

125. L-fuculokinase, EC 2.7.1.51
   ATP(4-) + L-fuculose → ADP(3-) + L-fuculose 1-phosphate(2-) + hydron  (cytosol)
   Genes: DIDIGFBI_04625

126. N-acetyl-D-mannosamine kinase, EC 2.7.1.60
   N-acetyl-D-mannosamine + ATP(4-) → N-acetyl-D-mannopyranosamine 6-phosphate(2-) + ADP(3-) + hydron  (cytosol)
   Genes: DIDIGFBI_00212

127. N-acetylmannosamine 6-phosphate epimerase, EC 5.1.3.9
   N-acetyl-D-mannopyranosamine 6-phosphate(2-) ⇌ N-acetyl-D-glucosamine 6-phosphate(2-)  (cytosol)
   Genes: DIDIGFBI_00213

128. N-acetylglucosamine-6-phosphate deacetylase, EC 3.5.1.25
   N-acetyl-D-glucosamine 6-phosphate(2-) + H2O → acetate + alpha-D-glucosamine 6-phosphate(1-)  (cytosol)
   Genes: DIDIGFBI_02181

129. glucosamine-6-phosphate deaminase, EC 3.5.99.6
   alpha-D-glucosamine 6-phosphate(1-) + H2O → beta-D-fructofuranose 6-phosphate(2-) + ammonium  (cytosol)
   Genes: DIDIGFBI_02182

130. 2-dehydro-3-deoxygalactonokinase, EC 2.7.1.178, 2.7.1.58
   2-dehydro-3-deoxy-D-galactonate + ATP(4-) → 6-phosphonato-2-dehydro-3-deoxy-D-galactate(3-) + ADP(3-) + hydron  (cytosol)
   Genes: DIDIGFBI_00770

131. Fructoselysine Kinase
   ATP(4-) + fructosyllysine(1+) → ADP(3-) + fructoselysine 6-phosphate(1-) + hydron  (cytosol)
   Genes: DIDIGFBI_00364

132. ribose 1-phosphokinase
   ATP(4-) + alpha-D-ribose 1-phosphate(2-) → ADP(3-) + hydron + alpha-D-ribose 1,5-bisphosphate(4-)  (cytosol)

133. ribose-1,5-bisphosphokinase, EC 2.7.4.23
   ATP(4-) + alpha-D-ribose 1,5-bisphosphate(4-) → ADP(3-) + 5-O-phosphonato-alpha-D-ribofuranosyl diphosphate(5-)  (cytosol)
   Genes: DIDIGFBI_01192

134. Allose kinase, EC 2.7.1.55
   aldehydo-D-allose + ATP(4-) → ADP(3-) + D-allose 6-phosphate(2-) + hydron  (cytosol)
   Genes: DIDIGFBI_01182

135. Allose 6-phosphate isomerase, EC 5.3.1.6
   D-allose 6-phosphate(2-) ⇌ D-psicose 6-phosphate(2-)  (cytosol)
   Genes: DIDIGFBI_01188

136. rhamnulokinase, EC 2.7.1.5
   ATP(4-) + L-rhamnulose → ADP(3-) + hydron + L-rhamnulose 1-phosphate(2-)  (cytosol)
   Genes: DIDIGFBI_00982

137. L-xylulokinase, EC 2.7.1.53
   ATP(4-) + L-xylulose → ADP(3-) + hydron + L-xylulose 5-phosphate(2-)  (cytosol)
   Genes: DIDIGFBI_01618 or DIDIGFBI_00574

138. 6-deoxy-6-sulfofructose kinase
   ATP(4-) + 6-deoxy-6-sulfo-D-fructofuranose(1-) → ADP(3-) + hydron + 6-deoxy-6-sulfo-D-fructofuranose 1-phosphate(3-)  (cytosol)
   Genes: DIDIGFBI_00958

139. 6-deoxy-6-sulfofructose-1-phosphate aldolase
   6-deoxy-6-sulfo-D-fructofuranose 1-phosphate(3-) → glycerone phosphate(2-) + 3-sulfolactaldehyde(1-)  (cytosol)
   Genes: DIDIGFBI_00956

140. ?-D-ribose 1-methylphosphonate 5-triphosphate synthase
   ATP(4-) + methylphosphonate(1-) → adenine + alpha-D-ribose 1-methylphosphonate 5-triphosphate(5-)  (cytosol)
   Genes: DIDIGFBI_01194 and DIDIGFBI_01198 and DIDIGFBI_01197 and DIDIGFBI_01199

141. RPnTP hydrolase
   H2O + alpha-D-ribose 1-methylphosphonate 5-triphosphate(5-) → hydron + diphosphate(3-) + alpha-D-ribose 1-methylphosphonate 5-phosphate(3-)  (cytosol)
   Genes: DIDIGFBI_01193

142. carbon-phosphorous lyase
   alpha-D-ribose 1-methylphosphonate 5-phosphate(3-) → methane + 5-phosphonato-alpha-D-ribose cyclic-1,2-phosphate(3-)  (cytosol)
   Genes: DIDIGFBI_01196

143. 5-phospho-?-D-ribosyl 1,2-cyclic phosphate phosphodiesterase
   H2O + 5-phosphonato-alpha-D-ribose cyclic-1,2-phosphate(3-) → hydron + alpha-D-ribose 1,5-bisphosphate(4-)  (cytosol)
   Genes: DIDIGFBI_01190

144. arabinose-5-phosphate isomerase, EC 5.3.1.13
   D-ribulose 5-phosphate(2-) ⇌ aldehydo-D-arabinose 5-phosphate(2-)  (cytosol)
   Genes: DIDIGFBI_00193 or DIDIGFBI_04525

145. L-rhamnose isomerase, EC 5.3.1.14
   L-rhamnopyranose ⇌ L-rhamnulose  (cytosol)
   Genes: DIDIGFBI_00981

146. L(+)-tartrate dehydratase, EC 4.2.1.32
   L-tartrate(2-) → H2O + oxaloacetate(2-)  (cytosol)
   Genes: DIDIGFBI_00046 and DIDIGFBI_00045

147. D-mannonate hydrolyase, EC 4.2.1.8
   D-mannonate → 2-dehydro-3-deoxy-D-gluconate + H2O  (cytosol)
   Genes: DIDIGFBI_01459

148. altronate hydrolase, EC 4.2.1.7
   D-altronate → 2-dehydro-3-deoxy-D-gluconate + H2O  (cytosol)
   Genes: DIDIGFBI_00085

149. b-galactosidase, EC 3.2.1.108, 3.2.1.23
   H2O + lactose → alpha-D-galactose + D-glucopyranose  (cytosol)
   Genes: DIDIGFBI_01888

150. xylose isomerase, EC 5.3.1.5
   D-xylopyranose ⇌ D-xylulose  (cytosol)
   Genes: DIDIGFBI_00559

151. Phosphoglycolate phosphatase, EC 3.1.3.18
   2-phosphonatoglycolate(3-) + H2O → glycolate + phosphate  (cytosol)
   Genes: DIDIGFBI_00375

152. Glycolate oxidase
   glycolate + ubiquinone-8 → glyoxylate + ubiquinol-8  (cytosol)
   Genes: DIDIGFBI_04959 and DIDIGFBI_04958 and DIDIGFBI_04957

153. Glycolate oxidase
   glycolate + menaquinone-8 → glyoxylate + menaquinol-8  (cytosol)
   Genes: DIDIGFBI_04959 and DIDIGFBI_04958 and DIDIGFBI_04957

154. Glycolate oxidase
   2-demethylmenaquinone-8 + glycolate → 2-demethylmenaquinol-8 + glyoxylate  (cytosol)
   Genes: DIDIGFBI_04959 and DIDIGFBI_04958 and DIDIGFBI_04957

155. adenosine hydrolase, EC 3.2.2.1, 3.2.2.7, 3.2.2.8
   adenosine + H2O → adenine + D-ribofuranose  (cytosol)
   Genes: DIDIGFBI_01586

156. L-arabinose isomerase, EC 5.3.1.4, 5.3.1.5
   aldehydo-L-arabinose ⇌ L-ribulose  (cytosol)
   Genes: DIDIGFBI_01617

157. L-fucose isomerase, EC 5.3.1.3
   alpha-L-fucose ⇌ L-fuculose  (cytosol)
   Genes: DIDIGFBI_04624

158. 2-O-alpha-mannosyl-6-phosphate-D-glycerate hydrolase, EC 3.2.1.170
   H2O + 2-O-(6-phospho-alpha-D-mannosyl)-D-glycerate → D-glycerate + alpha-D-mannose 6-phosphate(2-)  (cytosol)
   Genes: DIDIGFBI_02232

159. N-acetylmuramate 6-phosphate hydrolase, EC 4.2.1.126
   N-acetyl-beta-muramate 6-phosphate + H2O → N-acetyl-D-glucosamine 6-phosphate(2-) + (R)-lactate  (cytosol)
   Genes: DIDIGFBI_04019

160. Cytidine hydrolase, EC 3.2.2.3, 3.2.2.8
   cytidine + H2O → cytosine + D-ribofuranose  (cytosol)
   Genes: DIDIGFBI_03775 or DIDIGFBI_02160 or DIDIGFBI_01586

161. Taurine dioxygenase, EC 1.14.11.17
   2-oxoglutarate(2-) + dioxygen + taurine → ammonioacetaldehyde + CO2 + hydron + sulfite + succinate(2-)  (cytosol)
   Genes: DIDIGFBI_01908

162. phosphopentomutase 2 (deoxyribose), EC 5.4.2.7
   2-deoxy-alpha-D-ribose 1-phosphate(2-) ⇌ 2-deoxy-D-ribofuranose 5-phosphate(2-)  (cytosol)
   Genes: DIDIGFBI_01537

163. deoxyribose-phosphate aldolase, EC 4.1.2.4
   2-deoxy-D-ribofuranose 5-phosphate(2-) → acetaldehyde + glyceraldehyde 3-phosphate(2-)  (cytosol)
   Genes: DIDIGFBI_01535

164. N-Acetylneuraminate lyase, EC 4.1.3.3
   N-acetyl-beta-neuraminate → N-acetyl-D-mannosamine + pyruvate  (cytosol)
   Genes: DIDIGFBI_00215

165. glucarate dehydratase, EC 4.2.1.40
   D-glucarate(2-) → 5-dehydro-4-deoxy-D-glucarate(2-) + H2O  (cytosol)
   Genes: DIDIGFBI_04610 or DIDIGFBI_04609

166. 5-dehydro-4-deoxyglucarate aldolase, EC 4.1.2.20
   5-dehydro-4-deoxy-D-glucarate(2-) → 2-hydroxy-3-oxopropanoate + pyruvate  (cytosol)
   Genes: DIDIGFBI_00120

167. hydroxypyruvate isomerase, EC 5.3.1.22
   3-hydroxypyruvate ⇌ 2-hydroxy-3-oxopropanoate  (cytosol)
   Genes: DIDIGFBI_02037

168. Arbutin 6-phosphate glucohydrolase, EC 3.2.1.86
   arbutin 6-phosphate(2-) + H2O → D-glucopyranose 6-phosphate(2-) + hydroquinone  (cytosol)
   Genes: DIDIGFBI_04802 or DIDIGFBI_00796 or DIDIGFBI_04533

169. Phytase (periplasm)
   6 H2O + myo-inositol hexakisphosphate(12-) → myo-inositol + 6 phosphate  (periplasm)
   Genes: DIDIGFBI_02514

170. alpha,alpha-trehalase (periplasm), EC 3.2.1.28
   H2O + alpha,alpha-trehalose → 2 D-glucopyranose  (periplasm)
   Genes: DIDIGFBI_02702

171. Lyxose isomerase, EC 5.3.1.-
   L-lyxopyranose → L-xylulose  (cytosol)
   Genes: DIDIGFBI_00981

172. aldose-1-epimerase, EC 5.1.3.3
   beta-D-galactose → alpha-D-galactose  (periplasm)
   Genes: DIDIGFBI_02257

173. UDPgalactose pyrophosphohydrolase, EC 3.6.1.45
   H2O + UDP-alpha-D-galactose(2-) → alpha-D-galactose 1-phosphate(2-) + 2 hydron + uridine 5'-monophosphate(2-)  (periplasm)
   Genes: DIDIGFBI_02015

174. D-galactose 1-phosphatase, EC 3.1.3.94
   alpha-D-galactose 1-phosphate(2-) + H2O → alpha-D-galactose + phosphate  (periplasm)
   Genes: DIDIGFBI_02534

175. UDP-N-acetyl-D-glucosamine pyrophosphohydrolase (periplasm), EC 3.6.1.45
   H2O + UDP-N-acetyl-alpha-D-glucosamine(2-) → N-acetyl-alpha-D-glucosamine 1-phosphate(2-) + 2 hydron + uridine 5'-monophosphate(2-)  (periplasm)
   Genes: DIDIGFBI_02015

176. N-acetyl-D-glucosamine 1-phosphatase (periplasm), EC 3.1.3.10
   N-acetyl-alpha-D-glucosamine 1-phosphate(2-) + H2O → N-acetyl-D-glucosamine + phosphate  (periplasm)

177. UDP-N-acetyl-D-galactosamine pyrophosphohydrolase (periplasm), EC 3.6.1.45
   H2O + UDP-N-acetyl-alpha-D-galactosamine(2-) → N-acetyl-alpha-D-galactosamine 1-phosphate(2-) + 2 hydron + uridine 5'-monophosphate(2-)  (periplasm)
   Genes: DIDIGFBI_02015

178. N-acetyl-D-galactosamine 1-phosphatase (periplasm), EC 3.1.3.10
   N-acetyl-alpha-D-galactosamine 1-phosphate(2-) + H2O → N-acetyl-alpha-D-galactosamine + phosphate  (periplasm)

179. UDP-D-glucuronate pyrophosphohydrolase (periplasm)
   H2O + UDP-alpha-D-glucuronate(3-) → 1-phosphonato-alpha-D-glucuronate(3-) + 2 hydron + uridine 5'-monophosphate(2-)  (periplasm)
   Genes: DIDIGFBI_02015

180. Glucuronate 1-phosphate phosphatase (periplasm)
   1-phosphonato-alpha-D-glucuronate(3-) + H2O → D-glucopyranuronate + phosphate  (periplasm)

181. b-galactosidase, EC 3.2.1.108, 3.2.1.23
   H2O + lactose → alpha-D-galactose + D-glucopyranose  (periplasm)
   Genes: DIDIGFBI_03746

182. L-fucose isomerase, EC 5.3.1.3
   D-arabinopyranose ⇌ D-ribulose  (cytosol)
   Genes: DIDIGFBI_04624

183. ribose 5-phosphate phosphatase
   H2O + D-ribofuranose 5-phosphate(2-) → phosphate + D-ribofuranose  (periplasm)
   Genes: DIDIGFBI_01151 or DIDIGFBI_01920

184. Uridine hydrolase, EC 3.2.2.3
   H2O + uridine → D-ribofuranose + uracil  (cytosol)
   Genes: DIDIGFBI_03775 or DIDIGFBI_02160 or DIDIGFBI_01586

185. galactarate dehydratase, EC 4.2.1.42
   galactarate(2-) → 5-dehydro-4-deoxy-D-glucarate(2-) + H2O  (cytosol)
   Genes: DIDIGFBI_00122

186. glycerol 2-phosphate phosphatase (periplasmic), EC 3.1.3.19
   glycerol 2-phosphate(2-) + H2O → glycerol + phosphate  (periplasm)
   Genes: DIDIGFBI_01151 or DIDIGFBI_01920

187. UDPglucose pyrophosphohydrolase, EC 3.6.1.45, 3.6.1.8, 3.6.1.9
   H2O + UDP-alpha-D-glucose(2-) → D-glucopyranose 1-phosphate(2-) + 2 hydron + uridine 5'-monophosphate(2-)  (periplasm)
   Genes: DIDIGFBI_02015

188. galactonate dehydratase, EC 4.2.1.140, 4.2.1.6
   D-galactonate → 2-dehydro-3-deoxy-D-galactonate + H2O  (cytosol)
   Genes: DIDIGFBI_00768

189. 2-deoxyglucose-6-phosphatase, EC 3.1.3.68
   2-deoxy-D-glucopyranose 6-phosphate(2-) + H2O → 2-deoxy-D-glucopyranose + phosphate  (cytosol)
   Genes: DIDIGFBI_00901 or DIDIGFBI_03325 or DIDIGFBI_03902 or DIDIGFBI_01982

190. 6-phospho-beta-glucosidase
   6-phosphonato-beta-D-glucosyl-(1->4)-D-glucose(2-) + H2O → D-glucopyranose 6-phosphate(2-) + D-glucopyranose  (cytosol)
   Genes: DIDIGFBI_03332 or DIDIGFBI_04533 or DIDIGFBI_00796

191. D(-)-tartrate dehydratase, EC 4.2.1.81
   D-tartrate(2-) → H2O + oxaloacetate(2-)  (cytosol)
   Genes: DIDIGFBI_01221

192. fructoselysine 3-epimerase
   psicosyllysine(1+) ⇌ fructosyllysine(1+)  (cytosol)
   Genes: DIDIGFBI_00363

193. cyclic bis(3->5')diguanylate phosphodiesterase
   c-di-GMP(2-) + H2O → pGpG(3-) + hydron  (cytosol)
   Genes: DIDIGFBI_04094 or DIDIGFBI_03052 or DIDIGFBI_00512 or DIDIGFBI_02794 or DIDIGFBI_01861

194. D-xylonate dehydratase
   D-xylonate ⇌ 2-dehydro-3-deoxy-D-arabinonate + H2O  (cytosol)
   Genes: DIDIGFBI_01432

195. Phosphogluconate phosphatase
   6-phosphonatooxy-D-gluconate + H2O → D-gluconate + phosphate  (cytosol)
   Genes: DIDIGFBI_00790 or DIDIGFBI_04506

196. glycerol-2-phosphate phosphatase, EC 3.1.3.19
   glycerol 2-phosphate(2-) + H2O → glycerol + phosphate  (cytosol)
   Genes: DIDIGFBI_04192

197. 2-hydroxyethyldisulfide reductase
   2,2'-dithiodiethanol + 2 glutathionate(1-) → glutathione disulfide(2-) + 2 mercaptoethanol  (cytosol)
   Genes: DIDIGFBI_04976 or DIDIGFBI_03911

198. phenylhydantoinase
   D-5-phenylhydantoin + H2O → N-carbamoyl-D-phenylglycine  (cytosol)
   Genes: DIDIGFBI_04774

199. hydroxyphenylacetyl-CoA thioesterase
   3,4-dihydroxyphenylacetyl-CoA(4-) + H2O → (3,4-dihydroxyphenyl)acetate + coenzyme A(4-) + hydron  (cytosol)
   Genes: DIDIGFBI_02960

200. chito-oligosaccharide mono-deacetylase
   diacetylchitobiose-6'-phosphate(2-) + H2O → acetate + N'-monoacetylchitobiose-6'-phosphate(1-)  (cytosol)
   Genes: DIDIGFBI_03331

201. monoacetylchitobiose-6-phosphate hydrolase
   H2O + N'-monoacetylchitobiose-6'-phosphate(1-) → N-acetyl-D-glucosamine 6-phosphate(2-) + 2-ammonio-2-deoxy-D-glucopyranose  (cytosol)
   Genes: DIDIGFBI_03332

202. erythrose-4-phosphate phosphatase
   D-erythrose 4-phosphate(2-) + H2O → D-erythrose + phosphate  (cytosol)
   Genes: DIDIGFBI_02323 or DIDIGFBI_03902 or DIDIGFBI_04506 or DIDIGFBI_00901 or DIDIGFBI_03325

203. Ribulose-5-Phosphate Phosphatase
   H2O + D-ribulose 5-phosphate(2-) → phosphate + D-ribulose  (cytosol)
   Genes: DIDIGFBI_03902

204. 3-phosphohydroxypyruvate phosphatase
   3-phosphonatooxypyruvate(3-) + H2O → 3-hydroxypyruvate + phosphate  (cytosol)
   Genes: DIDIGFBI_03412

205. sulfoquinovosidase
   H2O + 3-(alpha-D-6-sulfoquinovosyl)-sn-glycerol(1-) → glycerol + 6-sulfo-alpha-D-quinovose(1-)  (cytosol)
   Genes: DIDIGFBI_00953

206. sulfoquinovose isomerase
   6-sulfo-alpha-D-quinovose(1-) → 6-deoxy-6-sulfo-D-fructofuranose(1-)  (cytosol)
   Genes: DIDIGFBI_00955

207. D-fructose 1-phosphate phosphatase
   beta-D-fructofuranose 1-phosphate(2-) + H2O → beta-D-fructofuranose + phosphate  (cytosol)
   Genes: DIDIGFBI_04506 or DIDIGFBI_03902 or DIDIGFBI_02323 or DIDIGFBI_00773

208. L-rhamnonate dehydratase
   L-rhamnonate ⇌ H2O + 2-dehydro-3-deoxy-L-rhamnonate  (cytosol)
   Genes: GAP

Genes: DIDIGFBI_03210, DIDIGFBI_01618, DIDIGFBI_00558, DIDIGFBI_00831, DIDIGFBI_01004, DIDIGFBI_01537, DIDIGFBI_00193, DIDIGFBI_04525, DIDIGFBI_04959, DIDIGFBI_04958, DIDIGFBI_04957, DIDIGFBI_02182, DIDIGFBI_00583, DIDIGFBI_04995, DIDIGFBI_04989, DIDIGFBI_02028, DIDIGFBI_01372, DIDIGFBI_00981, DIDIGFBI_01616, DIDIGFBI_01298, DIDIGFBI_00577, DIDIGFBI_00046, DIDIGFBI_00045, DIDIGFBI_00120, DIDIGFBI_02259, DIDIGFBI_01459, DIDIGFBI_00085, DIDIGFBI_00086, DIDIGFBI_00513, DIDIGFBI_00559, DIDIGFBI_03662, DIDIGFBI_02260, DIDIGFBI_01888, DIDIGFBI_01345, DIDIGFBI_02323, DIDIGFBI_02179, DIDIGFBI_04201, DIDIGFBI_04197, DIDIGFBI_04199, DIDIGFBI_04198, DIDIGFBI_04200, DIDIGFBI_01931, DIDIGFBI_04621, DIDIGFBI_03041, DIDIGFBI_02747, DIDIGFBI_00980, DIDIGFBI_04522, DIDIGFBI_03703, DIDIGFBI_03835, DIDIGFBI_03834, DIDIGFBI_03293, DIDIGFBI_00126, DIDIGFBI_00133, DIDIGFBI_03707, DIDIGFBI_03708, DIDIGFBI_03114, DIDIGFBI_03085, DIDIGFBI_00375, DIDIGFBI_00545, DIDIGFBI_02705, DIDIGFBI_02703, DIDIGFBI_04008, DIDIGFBI_04007, DIDIGFBI_02704, DIDIGFBI_00769, DIDIGFBI_01586, DIDIGFBI_01370, DIDIGFBI_02564, DIDIGFBI_02181, DIDIGFBI_04506, DIDIGFBI_02192, DIDIGFBI_02826, DIDIGFBI_03781, DIDIGFBI_01296, DIDIGFBI_00575, DIDIGFBI_01297, DIDIGFBI_00576, DIDIGFBI_00569, DIDIGFBI_03497, DIDIGFBI_04996, DIDIGFBI_01759, DIDIGFBI_01617, DIDIGFBI_00595, DIDIGFBI_00607, DIDIGFBI_04624, DIDIGFBI_04625, DIDIGFBI_04559, DIDIGFBI_04622, DIDIGFBI_01165, DIDIGFBI_01879, DIDIGFBI_01894, DIDIGFBI_01896, DIDIGFBI_01891, DIDIGFBI_04820, DIDIGFBI_01027, DIDIGFBI_00212, DIDIGFBI_01892, DIDIGFBI_01876, DIDIGFBI_01893, DIDIGFBI_03906, DIDIGFBI_02232, DIDIGFBI_02047, DIDIGFBI_00213, DIDIGFBI_04019, DIDIGFBI_03775, DIDIGFBI_02160, DIDIGFBI_01877, DIDIGFBI_00112, DIDIGFBI_01908, DIDIGFBI_00215, DIDIGFBI_04610, DIDIGFBI_04609, DIDIGFBI_02973, DIDIGFBI_00770, DIDIGFBI_04802, DIDIGFBI_00796, DIDIGFBI_04533, DIDIGFBI_02962, DIDIGFBI_02514, DIDIGFBI_03496, DIDIGFBI_01535, DIDIGFBI_00506, DIDIGFBI_02702, DIDIGFBI_01994, DIDIGFBI_03399, DIDIGFBI_02807, DIDIGFBI_00364, DIDIGFBI_02809, DIDIGFBI_02257, DIDIGFBI_02015, DIDIGFBI_03746, DIDIGFBI_01151, DIDIGFBI_01920, DIDIGFBI_01192, DIDIGFBI_02806, DIDIGFBI_03325, DIDIGFBI_00773, DIDIGFBI_00901, DIDIGFBI_00574, DIDIGFBI_03902, DIDIGFBI_00362, DIDIGFBI_02534, DIDIGFBI_01188, DIDIGFBI_01182, DIDIGFBI_01183, DIDIGFBI_01870, DIDIGFBI_00982, DIDIGFBI_00122, DIDIGFBI_04819, DIDIGFBI_01878, DIDIGFBI_02258, DIDIGFBI_00768, DIDIGFBI_02810, DIDIGFBI_02037, DIDIGFBI_01982, DIDIGFBI_01670, DIDIGFBI_02435, DIDIGFBI_02436, DIDIGFBI_04238, DIDIGFBI_00111, DIDIGFBI_03332, DIDIGFBI_01221, DIDIGFBI_00363, DIDIGFBI_03969, DIDIGFBI_01510, DIDIGFBI_04094, DIDIGFBI_03052, DIDIGFBI_00512, DIDIGFBI_02794, DIDIGFBI_01861, DIDIGFBI_02958, DIDIGFBI_02951, DIDIGFBI_02957, DIDIGFBI_02949, DIDIGFBI_04817, DIDIGFBI_01432, DIDIGFBI_01433, DIDIGFBI_00790, DIDIGFBI_00955, DIDIGFBI_00956, DIDIGFBI_04192, DIDIGFBI_04976, DIDIGFBI_03911, DIDIGFBI_03216, DIDIGFBI_04774, DIDIGFBI_02960, DIDIGFBI_00242, DIDIGFBI_03331, DIDIGFBI_01369, DIDIGFBI_03004, DIDIGFBI_03858, DIDIGFBI_04665, DIDIGFBI_00958, DIDIGFBI_00957, DIDIGFBI_01196, DIDIGFBI_00474, DIDIGFBI_03412, DIDIGFBI_00953, DIDIGFBI_01194, DIDIGFBI_01198, DIDIGFBI_01197, DIDIGFBI_01199, DIDIGFBI_01193, DIDIGFBI_01190, DIDIGFBI_03970, DIDIGFBI_02955, DIDIGFBI_02952, DIDIGFBI_02956, DIDIGFBI_02953, DIDIGFBI_02954, DIDIGFBI_02961, DIDIGFBI_02959, GAP